AGORA2 Staphylococcus aureus M0252: Glycerophospholipid metabolism (part 1 of 2)
Organism: Staphylococcus aureus M0252
160 reactions and 22 genes.

1. 14-methyl-hexa-decanoyl-ACP[acyl-carrier-protein] transferase (AIHPDCOATA), EC 2.3.1.180
   14-methyl-hexa-decanoyl-ACP + Coenzyme A <-> acyl carrier protein + fa12coa,Anteiso-C17:0 CoA Anteisoheptadecanoyl-CoA  (cytosol)
   Genes: SY9_RS14700

2. 2-methylbutanoyl-CoA[acyl-carrier-protein] transferase (2MBCOATA), EC 2.3.1.180
   2-methylbutanoyl-CoA(4-) + acyl carrier protein <-> 2-methylbutanoyl-ACP,2-methylbutyryl-ACP + Coenzyme A  (cytosol)
   Genes: SY9_RS14700

3. 12-methyl-tetra-decanoyl-ACP[acyl-carrier-protein] transferase (AIPDCOATA), EC 2.3.1.180
   12-methyl-tetra-decanoyl-ACP + Coenzyme A <-> acyl carrier protein + fa4coa,Anteiso-C15:0 CoA Anteisopentadecanoyl-CoA  (cytosol)
   Genes: SY9_RS14700

4. 2-methylpropionyl-CoA[acyl-carrier-protein] transferase (IBCOATA), EC 2.3.1.180
   acyl carrier protein + isobutyryl-CoA(4-) <-> 2-methylpropionyl-ACP,isobutyryl-ACP + Coenzyme A  (cytosol)
   Genes: SY9_RS14700

5. 14-methyl-pentadecanoyl-ACP[acyl-carrier-protein] transferase (IHDCOATA), EC 2.3.1.180
   14-methyl-pentadecanoyl-ACP + Coenzyme A <-> acyl carrier protein + fa6coa,Iso-C16:0 CoA Isohexadecanoyl-CoA  (cytosol)
   Genes: SY9_RS14700

6. 15-methyl-hexa-decanoyl-ACP[acyl-carrier-protein] transferase (IHPDCOATA), EC 2.3.1.180
   15-methyl-hexa-decanoyl-ACP + Coenzyme A <-> acyl carrier protein + fa11coa, Iso-C17:0 CoA Isoheptadecanoyl-CoA  (cytosol)
   Genes: SY9_RS14700

7. 13-methyl-tetra-decanoyl-ACP[acyl-carrier-protein] transferase (IPDCOATA), EC 2.3.1.180
   13-methyl-tetra-decanoyl-ACP + Coenzyme A <-> acyl carrier protein + fa3coa,Iso-C15:0 CoA Isopentadecanoyl-CoA  (cytosol)
   Genes: SY9_RS14700

8. 12-methyl-tridecanoyl-ACP[acyl-carrier-protein] transferase (ITDCOATA), EC 2.3.1.180
   12-methyl-tridecanoyl-ACP + Coenzyme A <-> acyl carrier protein + fa1coa,Iso-C14:0 CoA Isotetradecanoyl-CoA  (cytosol)
   Genes: SY9_RS14700

9. 3-methylbutanoyl-CoA[acyl-carrier-protein] transferase (IVCOATA), EC 2.3.1.180
   acyl carrier protein + Isovaleryl-CoA <-> 3-methylbutanoyl-ACP,isovaleryl-ACP + Coenzyme A  (cytosol)
   Genes: SY9_RS14700

10. hexadecanoyl-ACP[acyl-carrier-protein] transferase (PMTCOATA), EC 2.3.1.180
   Coenzyme A + Palmitoyl-ACP (n-C16:0ACP) <-> acyl carrier protein + Palmitoyl-CoA (n-C16:0CoA)  (cytosol)
   Genes: SY9_RS14700

11. stearyl-ACP[acyl-carrier-protein] transferase (STCOATA), EC 2.3.1.180
   Coenzyme A + Octadecanoyl-ACP (n-C18:0ACP) <-> acyl carrier protein + Stearoyl-CoA (n-C18:0CoA)  (cytosol)
   Genes: SY9_RS14700

12. tetradecanoyl-ACP[acyl-carrier-protein] transferase (TDCOATA), EC 2.3.1.180
   Coenzyme A + Myristoyl-ACP (n-C14:0ACP) <-> acyl carrier protein + Tetradecanoyl-CoA (n-C14:0CoA)  (cytosol)
   Genes: SY9_RS14700

13. myristoyl-1-acylglycerol-3-phosphate O-acyltransferase (ACOAAGPAT140), EC 2.3.1.51
   1-tetradecanoyl-sn-glycerol 3-phosphate + Tetradecanoyl-CoA (n-C14:0CoA) -> Coenzyme A + 1,2-ditetradecanoyl-sn-glycerol 3-phosphate  (cytosol)
   Genes: SY9_RS04210

14. CDP-diacylglycerol synthetase (n-C14:0) (DASYN140), EC 2.7.7.41
   CTP + proton + 1,2-ditetradecanoyl-sn-glycerol 3-phosphate -> CDP-1,2-ditetradecanoylglycerol + Diphosphate  (cytosol)
   Genes: SY9_RS14865

15. Phosphatidylglycerol synthase (n-C14:0) (PGSA140), EC 2.7.8.5
   CDP-1,2-ditetradecanoylglycerol + Glycerol 3-phosphate -> CMP + proton + Phosphatidylglycerophosphate (ditetradecanoyl, n-C14:0)  (cytosol)
   Genes: SY9_RS14975

16. stearoyl-1-acylglycerol-3-phosphate O-acyltransferase (ACOAAGPAT180), EC 2.3.1.51
   1-octadecanoyl-sn-glycerol 3-phosphate + Stearoyl-CoA (n-C18:0CoA) -> Coenzyme A + 1,2-dioctadecanoyl-sn-glycerol 3-phosphate  (cytosol)
   Genes: SY9_RS04210

17. CDP-diacylglycerol synthetase (n-C18:0) (DASYN180), EC 2.7.7.41
   CTP + proton + 1,2-dioctadecanoyl-sn-glycerol 3-phosphate -> CDP-1,2-dioctadecanoylglycerol + Diphosphate  (cytosol)
   Genes: SY9_RS14865

18. Phosphatidylglycerol synthase (n-C18:0) (PGSA180), EC 2.7.8.5
   CDP-1,2-dioctadecanoylglycerol + Glycerol 3-phosphate -> CMP + proton + Phosphatidylglycerophosphate (dioctadecanoyl, n-C18:0)  (cytosol)
   Genes: SY9_RS14975

19. phosphatidylglycerol phosphate phosphatase (n-C18:0) (PGPP180), EC 3.1.3.27
   Water + Phosphatidylglycerophosphate (dioctadecanoyl, n-C18:0) -> Phosphatidylglycerol (dioctadecanoyl, n-C18:0) + hydrogenphosphate  (cytosol)

20. stearoyl-cardiolipin synthase (CLPNS180), EC 2.7.8.-
   2 Phosphatidylglycerol (dioctadecanoyl, n-C18:0) <-> cardiolipin (tetraoctadecanoyl, n-C18:0) + Glycerol  (cytosol)
   Genes: SY9_RS05775 or SY9_RS15155

21. myristoyl-cardiolipin synthase (CLPNS140), EC 2.7.8.-
   2 Phosphatidylglycerol (ditetradecanoyl, n-C14:0) <-> cardiolipin (tetratetradecanoyl, n-C14:0) + Glycerol  (cytosol)
   Genes: SY9_RS15155 or SY9_RS05775

22. palmitoyl-cardiolipin synthase (CLPNS160), EC 2.7.8.-
   2 Phosphatidylglycerol (dihexadecanoyl, n-C16:0) <-> cardiolipin (tetrahexadecanoyl, n-C16:0) + Glycerol  (cytosol)
   Genes: SY9_RS15155 or SY9_RS05775

23. anteisopentadecanoyl-cardiolipin synthase (CLPNSAI15), EC 2.7.8.-
   2 Phosphatidylglycerol (12-methyl-tetradecanoyl, anteiso-C15) <-> cardiolipin (12-methyl-tetradecanoyl, anteiso-C15) + Glycerol  (cytosol)
   Genes: SY9_RS05775 or SY9_RS15155

24. anteisoheptadecanoyl-cardiolipin synthase (CLPNSAI17), EC 2.7.8.-
   2 Phosphatidylglycerol (14-methyl-hexadecanoyl, anteiso-C17) <-> cardiolipin (14-methyl-hexadecanoyl, anteiso-C17) + Glycerol  (cytosol)
   Genes: SY9_RS05775 or SY9_RS15155

25. isotetradecanoyl-cardiolipin synthase (CLPNSI14), EC 2.7.8.-
   2 Phosphatidylglycerol (12-methyltridecanoyl, iso-C14) <-> cardiolipin (12-methyl-tridecanoyl, iso-C14) + Glycerol  (cytosol)
   Genes: SY9_RS05775 or SY9_RS15155

26. isopentadecanoyl-cardiolipin synthase (CLPNSI15), EC 2.7.8.-
   2 Phosphatidylglycerol (13-methyltetradecanoyl, iso-C15) <-> cardiolipin (13-methyl-tetradecanoyl, iso-C15) + Glycerol  (cytosol)
   Genes: SY9_RS05775 or SY9_RS15155

27. isohexadecanoyl-cardiolipin synthase (CLPNSI16), EC 2.7.8.-
   2 Phosphatidylglycerol (14-methylpentadecanoyl, iso-C16) <-> cardiolipin (14-methyl-pentadecanoyl, iso-C16) + Glycerol  (cytosol)
   Genes: SY9_RS05775 or SY9_RS15155

28. isoheptadecanoyl-cardiolipin synthase (CLPNSI17), EC 2.7.8.-
   2 Phosphatidylglycerol (15-methyl-hexadecanoyl, iso-C17) <-> cardiolipin (15-methyl-hexadecanoyl, iso-C17) + Glycerol  (cytosol)
   Genes: SY9_RS15155 or SY9_RS05775

29. Glycerol Kinase (GLYK), EC 2.7.1.30
   ATP + Glycerol -> ADP + Glycerol 3-phosphate + proton  (cytosol)
   Genes: SY9_RS15055

30. glycerol-3-phosphate acyltransferase (C12:0) (G3PAT120), EC 2.3.1.15
   Dodecanoyl-ACP (n-C12:0ACP) + Glycerol 3-phosphate -> 1-acyl-sn-glycerol 3-phosphate(2-) + acyl carrier protein  (cytosol)
   Genes: SY9_RS14695 and SY9_RS15325

31. 1-tetradecanoyl-sn-glycerol 3-phosphate O-acyltransferase (n-C12:0) (AGPAT120), EC 2.3.1.51
   1-acyl-sn-glycerol 3-phosphate(2-) + Dodecanoyl-ACP (n-C12:0ACP) -> acyl carrier protein + 1,2-didodecanoyl-sn-glycerol 3-phosphate  (cytosol)
   Genes: SY9_RS04210

32. CDP-diacylglycerol synthetase (n-C12:0) (DASYN120), EC 2.7.7.41
   CTP + proton + 1,2-didodecanoyl-sn-glycerol 3-phosphate -> CDP-1,2-didodecanoylglycerol + Diphosphate  (cytosol)
   Genes: SY9_RS14865

33. Phosphatidylglycerol synthase (n-C12:0) (PGSA120), EC 2.7.8.5
   CDP-1,2-didodecanoylglycerol + Glycerol 3-phosphate -> CMP + proton + Phosphatidylglycerophosphate (didodecanoyl, n-C12:0)  (cytosol)
   Genes: SY9_RS14975

34. Lysophospholipase L1 (2-acylglycerophosphotidate, n-C12:0) (LPLIPAL1A120), EC 3.1.1.5
   1-acyl-sn-glycerol 3-phosphate(2-) + Water -> laurate + Glycerol 3-phosphate + proton  (cytosol)
   Genes: SY9_RS04390 or SY9_RS15065

35. glycerol-3-phosphate acyltransferase (C14:0) (G3PAT140), EC 2.3.1.15
   Glycerol 3-phosphate + Myristoyl-ACP (n-C14:0ACP) -> 1-tetradecanoyl-sn-glycerol 3-phosphate + acyl carrier protein  (cytosol)
   Genes: SY9_RS14695 and SY9_RS15325

36. 1-tetradecanoyl-sn-glycerol 3-phosphate O-acyltransferase (n-C14:0) (AGPAT140), EC 2.3.1.51
   1-tetradecanoyl-sn-glycerol 3-phosphate + Myristoyl-ACP (n-C14:0ACP) -> acyl carrier protein + 1,2-ditetradecanoyl-sn-glycerol 3-phosphate  (cytosol)
   Genes: SY9_RS04210

37. Lysophospholipase L1 (2-acylglycerophosphotidate, n-C14:0) (LPLIPAL1A140), EC 3.1.1.5
   1-tetradecanoyl-sn-glycerol 3-phosphate + Water -> Glycerol 3-phosphate + proton + tetradecanoate (n-C14:0)  (cytosol)
   Genes: SY9_RS15065 or SY9_RS04390

38. glycerol-3-phosphate acyltransferase (C14:1) (G3PAT141), EC 2.3.1.15
   Glycerol 3-phosphate + cis-tetradec-7-enoyl-[acyl-carrier protein] (n-C14:1) -> 1-tetradec-7-enoyl-sn-glycerol 3-phosphate + acyl carrier protein  (cytosol)
   Genes: SY9_RS14695 and SY9_RS15325

39. 1-tetradec-7-enoyl-sn-glycerol 3-phosphate O-acyltransferase (n-C14:1) (AGPAT141), EC 2.3.1.51
   1-tetradec-7-enoyl-sn-glycerol 3-phosphate + cis-tetradec-7-enoyl-[acyl-carrier protein] (n-C14:1) -> acyl carrier protein + 1,2-ditetradec-7-enoyl-sn-glycerol 3-phosphate  (cytosol)
   Genes: SY9_RS04210

40. CDP-diacylglycerol synthetase (n-C14:1) (DASYN141), EC 2.7.7.41
   CTP + proton + 1,2-ditetradec-7-enoyl-sn-glycerol 3-phosphate -> CDP-1,2-ditetradec-7-enoylglycerol + Diphosphate  (cytosol)
   Genes: SY9_RS14865

41. Phosphatidylglycerol synthase (n-C14:1) (PGSA141), EC 2.7.8.5
   CDP-1,2-ditetradec-7-enoylglycerol + Glycerol 3-phosphate -> CMP + proton + Phosphatidylglycerophosphate (ditetradec-7-enoyl, n-C14:1)  (cytosol)
   Genes: SY9_RS14975

42. Lysophospholipase L1 (2-acylglycerophosphotidate, n-C14:1) (LPLIPAL1A141), EC 3.1.1.5
   1-tetradec-7-enoyl-sn-glycerol 3-phosphate + Water -> Glycerol 3-phosphate + proton + tetradecenoate (n-C14:1)  (cytosol)
   Genes: SY9_RS04390 or SY9_RS15065

43. glycerol-3-phosphate acyltransferase (C16:0) (G3PAT160), EC 2.3.1.15
   Glycerol 3-phosphate + Palmitoyl-ACP (n-C16:0ACP) -> 1-hexadecanoyl-sn-glycerol 3-phosphate + acyl carrier protein  (cytosol)
   Genes: SY9_RS14695 and SY9_RS15325

44. palmitoyl-1-acylglycerol-3-phosphate O-acyltransferase (ACOAAGPAT160), EC 2.3.1.51
   1-hexadecanoyl-sn-glycerol 3-phosphate + Palmitoyl-CoA (n-C16:0CoA) -> Coenzyme A + 1,2-dihexadecanoyl-sn-glycerol 3-phosphate  (cytosol)
   Genes: SY9_RS04210

45. CDP-diacylglycerol synthetase (n-C16:0) (DASYN160), EC 2.7.7.41
   CTP + proton + 1,2-dihexadecanoyl-sn-glycerol 3-phosphate -> CDP-1,2-dihexadecanoylglycerol + Diphosphate  (cytosol)
   Genes: SY9_RS14865

46. Phosphatidylglycerol synthase (n-C16:0) (PGSA160), EC 2.7.8.5
   CDP-1,2-dihexadecanoylglycerol + Glycerol 3-phosphate -> CMP + proton + Phosphatidylglycerophosphate (dihexadecanoyl, n-C16:0)  (cytosol)
   Genes: SY9_RS14975

47. 1-hexadecanoyl-sn-glycerol 3-phosphate O-acyltransferase (n-C16:0) (AGPAT160), EC 2.3.1.51
   1-hexadecanoyl-sn-glycerol 3-phosphate + Palmitoyl-ACP (n-C16:0ACP) -> acyl carrier protein + 1,2-dihexadecanoyl-sn-glycerol 3-phosphate  (cytosol)
   Genes: SY9_RS04210

48. Lysophospholipase L1 (2-acylglycerophosphotidate, n-C16:0) (LPLIPAL1A160), EC 3.1.1.5
   1-hexadecanoyl-sn-glycerol 3-phosphate + Water -> Glycerol 3-phosphate + proton + Hexadecanoate (n-C16:0)  (cytosol)
   Genes: SY9_RS04390 or SY9_RS15065

49. glycerol-3-phosphate acyltransferase (C16:1) (G3PAT161), EC 2.3.1.15
   Glycerol 3-phosphate + cis-hexadec-9-enoyl-[acyl-carrier protein] (n-C16:1) -> 1-hexadec-9-enoyl-sn-glycerol 3-phosphate + acyl carrier protein  (cytosol)
   Genes: SY9_RS14695 and SY9_RS15325

50. 1-hexadec-7-enoyl-sn-glycerol 3-phosphate O-acyltransferase (n-C16:1) (AGPAT161), EC 2.3.1.51
   1-hexadec-9-enoyl-sn-glycerol 3-phosphate + cis-hexadec-9-enoyl-[acyl-carrier protein] (n-C16:1) -> acyl carrier protein + 1,2-dihexadec-9-enoyl-sn-glycerol 3-phosphate  (cytosol)
   Genes: SY9_RS04210

51. CDP-diacylglycerol synthetase (n-C16:1) (DASYN161), EC 2.7.7.41
   CTP + proton + 1,2-dihexadec-9-enoyl-sn-glycerol 3-phosphate -> CDP-1,2-dihexadec-9-enoylglycerol + Diphosphate  (cytosol)
   Genes: SY9_RS14865

52. Phosphatidylglycerol synthase (n-C16:1) (PGSA161), EC 2.7.8.5
   CDP-1,2-dihexadec-9-enoylglycerol + Glycerol 3-phosphate -> CMP + proton + Phosphatidylglycerophosphate (dihexadec-9-enoyl, n-C16:1)  (cytosol)
   Genes: SY9_RS14975

53. Lysophospholipase L1 (2-acylglycerophosphotidate, n-C16:1) (LPLIPAL1A161), EC 3.1.1.5
   1-hexadec-9-enoyl-sn-glycerol 3-phosphate + Water -> Glycerol 3-phosphate + proton + Hexadecenoate (n-C16:1)  (cytosol)
   Genes: SY9_RS04390 or SY9_RS15065

54. glycerol-3-phosphate acyltransferase (C18:0) (G3PAT180), EC 2.3.1.15
   Glycerol 3-phosphate + Octadecanoyl-ACP (n-C18:0ACP) -> 1-octadecanoyl-sn-glycerol 3-phosphate + acyl carrier protein  (cytosol)
   Genes: SY9_RS15325 and SY9_RS14695

55. 1-octadecanoyl-sn-glycerol 3-phosphate O-acyltransferase (n-C18:0) (AGPAT180), EC 2.3.1.51
   1-octadecanoyl-sn-glycerol 3-phosphate + Octadecanoyl-ACP (n-C18:0ACP) -> acyl carrier protein + 1,2-dioctadecanoyl-sn-glycerol 3-phosphate  (cytosol)
   Genes: SY9_RS04210

56. Phosphatidate phosphatase (n-C18:0) (PAPA180), EC 3.1.3.4
   Water + 1,2-dioctadecanoyl-sn-glycerol 3-phosphate -> 1,2-Diacyl-sn-glycerol (dioctadecanoyl, n-C18:0) + hydrogenphosphate  (cytosol)

57. diacylglycerol kinase (n-C18:0) (DAGK180), EC 2.7.1.107
   1,2-Diacyl-sn-glycerol (dioctadecanoyl, n-C18:0) + ATP -> ADP + proton + 1,2-dioctadecanoyl-sn-glycerol 3-phosphate  (cytosol)
   Genes: SY9_RS16370

58. Lysophospholipase L1 (2-acylglycerophosphotidate, n-C18:0) (LPLIPAL1A180), EC 3.1.1.5
   1-octadecanoyl-sn-glycerol 3-phosphate + Water -> Glycerol 3-phosphate + proton + octadecanoate (n-C18:0)  (cytosol)
   Genes: SY9_RS15065 or SY9_RS04390

59. glycerol-3-phosphate acyltransferase (C18:1) (G3PAT181), EC 2.3.1.15
   Glycerol 3-phosphate + cis-octadec-11-enoyl-[acyl-carrier protein] (n-C18:1) -> 1-octadec-11-enoyl-sn-glycerol 3-phosphate + acyl carrier protein  (cytosol)
   Genes: SY9_RS15325 and SY9_RS14695

60. 1-octadec-7-enoyl-sn-glycerol 3-phosphate O-acyltransferase (n-C18:1) (AGPAT181), EC 2.3.1.51
   1-octadec-11-enoyl-sn-glycerol 3-phosphate + cis-octadec-11-enoyl-[acyl-carrier protein] (n-C18:1) -> acyl carrier protein + 1,2-dioctadec-11-enoyl-sn-glycerol 3-phosphate  (cytosol)
   Genes: SY9_RS04210

61. CDP-diacylglycerol synthetase (n-C18:1) (DASYN181), EC 2.7.7.41
   CTP + proton + 1,2-dioctadec-11-enoyl-sn-glycerol 3-phosphate -> CDP-1,2-dioctadec-11-enoylglycerol + Diphosphate  (cytosol)
   Genes: SY9_RS14865

62. Phosphatidylglycerol synthase (n-C18:1) (PGSA181), EC 2.7.8.5
   CDP-1,2-dioctadec-11-enoylglycerol + Glycerol 3-phosphate -> CMP + proton + Phosphatidylglycerophosphate (dioctadec-11-enoyl, n-C18:1)  (cytosol)
   Genes: SY9_RS14975

63. Lysophospholipase L1 (2-acylglycerophosphotidate, n-C18:1) (LPLIPAL1A181), EC 3.1.1.5
   1-octadec-11-enoyl-sn-glycerol 3-phosphate + Water -> Glycerol 3-phosphate + proton + octadecenoate (n-C18:1)  (cytosol)
   Genes: SY9_RS15065 or SY9_RS04390

64. anteisopentadecanoyl-glycerol-3-phosphate O-acyltransferase (G3PATAI15), EC 2.3.1.15
   fa4coa,Anteiso-C15:0 CoA Anteisopentadecanoyl-CoA + Glycerol 3-phosphate + proton -> 1-anteisopentadecanoyl-sn-glycerol 3-phosphate (12-methyl-tetradecanoyl, anteiso-C15) + Coenzyme A  (cytosol)
   Genes: SY9_RS15325 and SY9_RS14695

65. anteisopentadecanoyl-1-acylglycerol-3-phosphate O-acyltransferase (ACOAAGPATAI15), EC 2.3.1.51
   1-anteisopentadecanoyl-sn-glycerol 3-phosphate (12-methyl-tetradecanoyl, anteiso-C15) + fa4coa,Anteiso-C15:0 CoA Anteisopentadecanoyl-CoA -> Coenzyme A + proton + 1,2-dianteisopentadecanoyl-sn-glycerol 3-phosphate (12-methyl-tetradecanoyl, anteiso-C15)  (cytosol)
   Genes: SY9_RS04210

66. anteisopentadecanoyl-phosphatidate cytidylyltransferase (DASYNAI15), EC 2.7.7.41
   CTP + proton + 1,2-dianteisopentadecanoyl-sn-glycerol 3-phosphate (12-methyl-tetradecanoyl, anteiso-C15) -> CDP-1,2-dianteisopentadecanoylglycerol (12-methyl-tetradecanoyl, anteiso-C15) + Diphosphate  (cytosol)
   Genes: SY9_RS14865

67. anteisopentadecanoyl-CDPdiacylglycerolsn-glycerol-3-phosphate 3-phosphatidyltransferase (PGSAAI15), EC 2.7.8.5
   CDP-1,2-dianteisopentadecanoylglycerol (12-methyl-tetradecanoyl, anteiso-C15) + Glycerol 3-phosphate -> CMP + proton + Phosphatidylglycerophosphate (12-methyl-tetradecanoyl, anteiso-C15)  (cytosol)
   Genes: SY9_RS14975

68. anteisoheptadecanoyl-glycerol-3-phosphate O-acyltransferase (G3PATAI17), EC 2.3.1.15
   fa12coa,Anteiso-C17:0 CoA Anteisoheptadecanoyl-CoA + Glycerol 3-phosphate -> 1-anteisoheptadecanoyl-sn-glycerol 3-phosphate (14-methyl-hexadecanoyl, anteiso-C17) + Coenzyme A  (cytosol)
   Genes: SY9_RS15325 and SY9_RS14695

69. anteisoheptadecanoyl-1-acylglycerol-3-phosphate O-acyltransferase (ACOAAGPATAI17), EC 2.3.1.51
   1-anteisoheptadecanoyl-sn-glycerol 3-phosphate (14-methyl-hexadecanoyl, anteiso-C17) + fa12coa,Anteiso-C17:0 CoA Anteisoheptadecanoyl-CoA -> Coenzyme A + 1,2-dianteisoheptadecanoyl-sn-glycerol 3-phosphate (14-methyl-hexadecanoyl, anteiso-C17)  (cytosol)
   Genes: SY9_RS04210

70. anteisoheptadecanoyl-phosphatidate cytidylyltransferase (DASYNAI17), EC 2.7.7.41
   CTP + proton + 1,2-dianteisoheptadecanoyl-sn-glycerol 3-phosphate (14-methyl-hexadecanoyl, anteiso-C17) -> CDP-1,2-dianteisoheptadecanoylglycerol (14-methyl-hexadecanoyl, anteiso-C17) + Diphosphate  (cytosol)
   Genes: SY9_RS14865

71. anteisoheptadecanoyl-CDPdiacylglycerolsn-glycerol-3-phosphate 3-phosphatidyltransferase (PGSAAI17), EC 2.7.8.5
   CDP-1,2-dianteisoheptadecanoylglycerol (14-methyl-hexadecanoyl, anteiso-C17) + Glycerol 3-phosphate -> CMP + proton + Phosphatidylglycerophosphate (14-methyl-hexadecanoyl, anteiso-C17)  (cytosol)
   Genes: SY9_RS14975

72. anteisoheptadecanoyl-Phosphatidylglycerophosphate phosphohydrolase (PGPPAI17), EC 3.1.3.27
   Water + Phosphatidylglycerophosphate (14-methyl-hexadecanoyl, anteiso-C17) -> Phosphatidylglycerol (14-methyl-hexadecanoyl, anteiso-C17) + hydrogenphosphate  (cytosol)

73. anteisoheptadecanoyl-CDPdiacylglycerol-serine O-phosphatidyltransferase (PSSAAI17), EC 2.7.8.8
   CDP-1,2-dianteisoheptadecanoylglycerol (14-methyl-hexadecanoyl, anteiso-C17) + L-serine -> CMP + proton + Phosphatidylserine (14-methyl-hexadecanoyl, anteiso-C17)  (cytosol)

74. anteisoheptadecanoyl-phosphatidylserine decarboxylase (PSDAI17), EC 4.1.1.65
   proton + Phosphatidylserine (14-methyl-hexadecanoyl, anteiso-C17) -> Carbon dioxide + Phosphatidylethanolamine (14-methyl-hexadecanoyl, anteiso-C17)  (cytosol)

75. anteisoheptadecanoyl-phosphatidic acid phosphatase (PAAI17P), EC 3.1.3.4
   Water + 1,2-dianteisoheptadecanoyl-sn-glycerol 3-phosphate (14-methyl-hexadecanoyl, anteiso-C17) -> 1,2-Dianteisoheptadecanoyl-sn-glycerol + hydrogenphosphate  (cytosol)

76. anteisoheptadecanoyl-UDP-glucosyltransferase (monoglucosyl) (AIHDUDPMG)
   1,2-Dianteisoheptadecanoyl-sn-glycerol + UDPglucose <-> proton + Monoglucosyl-1,2 dianteisoheptadecanoylglycerol + UDP  (cytosol)
   Genes: SY9_RS13655

77. anteisoheptadecanoyl-UDP-glucosyltransferase (diglucosyl) (AIHDUPDG)
   Monoglucosyl-1,2 dianteisoheptadecanoylglycerol + UDPglucose <-> Diglucosyl-1,2 dianteisoheptadecanoylglycerol + proton + UDP  (cytosol)
   Genes: SY9_RS13655

78. anteisoheptadecanoyl-Diacylglycerol kinase (IAHDGK), EC 2.7.1.107
   1,2-Dianteisoheptadecanoyl-sn-glycerol + ATP -> ADP + proton + 1,2-dianteisoheptadecanoyl-sn-glycerol 3-phosphate (14-methyl-hexadecanoyl, anteiso-C17)  (cytosol)
   Genes: SY9_RS16370

79. isotetradecanoyl-glycerol-3-phosphate O-acyltransferase (G3PATI14), EC 2.3.1.15
   Glycerol 3-phosphate + proton + fa1coa,Iso-C14:0 CoA Isotetradecanoyl-CoA -> 1-isotetradecanoyl-sn-glycerol 3-phosphate (12-methyl-tridecanoyl, iso-C14) + Coenzyme A  (cytosol)
   Genes: SY9_RS14695 and SY9_RS15325

80. isotetradecanoyl-1-acylglycerol-3-phosphate O-acyltransferase (ACOAAGPATI14), EC 2.3.1.51
   1-isotetradecanoyl-sn-glycerol 3-phosphate (12-methyl-tridecanoyl, iso-C14) + fa1coa,Iso-C14:0 CoA Isotetradecanoyl-CoA -> Coenzyme A + proton + 1,2-diisotetradecanoyl-sn-glycerol 3-phosphate (12-methyl-tridecanoyl, iso-C14)  (cytosol)
   Genes: SY9_RS04210

81. isotetradecanoyl-phosphatidate cytidylyltransferase (DASYNI14), EC 2.7.7.41
   CTP + proton + 1,2-diisotetradecanoyl-sn-glycerol 3-phosphate (12-methyl-tridecanoyl, iso-C14) -> CDP-1,2-diisotetradecanoylglycerol (12-methyl-tridecanoyl, iso-C14) + Diphosphate  (cytosol)
   Genes: SY9_RS14865